One subsystem of ModelinRefCondition_glx_c (bgoli/cbmpy-dev), a genome-scale metabolic model of an organism or community that the file does not name: 67 reactions.
The model file names no subsystems; reactions are grouped by the subsystem or pathway that their identifiers have in BiGG, VMH, KEGG or MetaCyc, so a group may be only a fragment of its pathway.

1. thiamine kinase, EC 2.7.1.89
   ATP + Thiamin => ADP + H+ + Thiamin monophosphate  (cytosol)

2. 4-amino-4-deoxychorismate synthase, EC 2.6.1.85
   L-Glutamine + chorismate => L-Glutamate + 4-amino-4-deoxychorismate  (cytosol)

3. 4-aminobenzoate synthase, EC 4.1.3.38
   4-amino-4-deoxychorismate => H+ + Pyruvate + 4-Aminobenzoate  (cytosol)

4. 1-deoxy-D-xylulose 5-phosphate synthase, EC 2.2.1.7
   H+ + Pyruvate + Glyceraldehyde 3-phosphate => CO2 + 1-deoxy-D-xylulose 5-phosphate  (cytosol)

5. thiazole phosphate synthesis
   ATP + L-Cysteine + 1-deoxy-D-xylulose 5-phosphate + L-Tyrosine => H+ + CO2 + H2O + Diphosphate + AMP + L-Alanine + 4-Hydroxy-benzyl alcohol + 4-Methyl-5-(2-phosphoethyl)-thiazole  (cytosol)

6. thiamine-phosphate diphosphorylase, EC 2.5.1.3
   H+ + 4-Methyl-5-(2-phosphoethyl)-thiazole + 2-Methyl-4-amino-5-hydroxymethylpyrimidine diphosphate => Diphosphate + Thiamin monophosphate  (cytosol)

7. 8-amino-7-oxononanoate synthase, EC 2.3.1.47
   H+ + L-Alanine + Pimeloyl-CoA <=> CO2 + Coenzyme A + 8-Amino-7-oxononanoate  (cytosol)

8. Pyridoxine 5'-phosphate synthase
   Nicotinamide adenine dinucleotide + 1-deoxy-D-xylulose 5-phosphate + O-Phospho-4-hydroxy-L-threonine => H+ + Nicotinamide adenine dinucleotide - reduced + CO2 + 2 H2O + Phosphate + Pyridoxine 5'-phosphate  (cytosol)

9. 1-deoxy-D-xylulose reductoisomerase, EC 1.1.1.267
   H+ + Nicotinamide adenine dinucleotide phosphate - reduced + 1-deoxy-D-xylulose 5-phosphate => Nicotinamide adenine dinucleotide phosphate + 2-C-methyl-D-erythritol 4-phosphate  (cytosol)

10. 2-C-methyl-D-erythritol 4-phosphate cytidylyltransferase, EC 2.7.7.60
   H+ + CTP + 2-C-methyl-D-erythritol 4-phosphate => Diphosphate + 4-(cytidine 5'-diphospho)-2-C-methyl-D-erythritol  (cytosol)

11. 4-(cytidine 5'-diphospho)-2-C-methyl-D-erythritol kinase, EC 2.7.1.148
   ATP + 4-(cytidine 5'-diphospho)-2-C-methyl-D-erythritol => ADP + H+ + 2-phospho-4-(cytidine 5'-diphospho)-2-C-methyl-D-erythritol  (cytosol)

12. 2-C-methyl-D-erythritol 2,4-cyclodiphosphate synthase, EC 4.6.1.12
   2-phospho-4-(cytidine 5'-diphospho)-2-C-methyl-D-erythritol => CMP + 2-C-methyl-D-erythritol 2,4-cyclodiphosphate  (cytosol)

13. Glutamyl-tRNA synthetase, EC 6.1.1, 6.1.1.17, 6.1.1.24
   ATP + L-Glutamate + tRNA (Glu) => Diphosphate + AMP + L-Glutamyl-tRNA(Glu)  (cytosol)

14. glutamyl-tRNA reductase, EC 1.2.1.70
   H+ + Nicotinamide adenine dinucleotide phosphate - reduced + L-Glutamyl-tRNA(Glu) => Nicotinamide adenine dinucleotide phosphate + L-Glutamate 1-semialdehyde + tRNA (Glu)  (cytosol)

15. gamma-glutamylcysteine synthetase, EC 6.3.2.2
   ATP + L-Glutamate + L-Cysteine => ADP + H+ + Phosphate + gamma-L-Glutamyl-L-cysteine  (cytosol)

16. glutathione synthetase, EC 6.3.2.3
   ATP + Glycine + gamma-L-Glutamyl-L-cysteine => ADP + H+ + Phosphate + Reduced glutathione  (cytosol)

17. dihydrofolate synthase, EC 6.3.2.12, 6.3.2.17
   ATP + L-Glutamate + Dihydropteroate => ADP + H+ + Phosphate + 7,8-Dihydrofolate  (cytosol)

18. dihydrofolate reductase, EC 1.5.1.3
   H+ + Nicotinamide adenine dinucleotide phosphate - reduced + 7,8-Dihydrofolate <=> Nicotinamide adenine dinucleotide phosphate + 5,6,7,8-Tetrahydrofolate  (cytosol)

19. aspartate 1-decarboxylase, EC 4.1.1.11, 4.1.1.15
   H+ + L-Aspartate => CO2 + beta-Alanine  (cytosol)

20. pantothenate synthase, EC 6.3.2.1
   ATP + beta-Alanine + (R)-Pantoate => H+ + Diphosphate + AMP + (R)-Pantothenate  (cytosol)

21. pantothenate kinase, EC 2.7.1.33
   ATP + (R)-Pantothenate => ADP + H+ + D-4'-Phosphopantothenate  (cytosol)

22. dephospho-CoA kinase, EC 2.7.1.24
   ATP + Dephospho-CoA => ADP + H+ + Coenzyme A  (cytosol)

23. isochorismate synthase, EC 5.4.4.2
   chorismate <=> Isochorismate  (cytosol)

24. 2-succinyl-6-hydroxy-2,4-cyclohexadiene 1-carboxylate synthase
   Isochorismate + Succinate semialdehyde-thiamin diphosphate anion => Pyruvate + Thiamine diphosphate + 2-Succinyl-6-hydroxy-2,4-cyclohexadiene-1-carboxylate  (cytosol)

25. O-succinylbenzoate-CoA synthase, EC 4.2.1.113
   2-Succinyl-6-hydroxy-2,4-cyclohexadiene-1-carboxylate => H2O + o-Succinylbenzoate  (cytosol)

26. o-succinylbenzoate-CoA ligase, EC 6.2.1.26
   ATP + Coenzyme A + o-Succinylbenzoate => Diphosphate + AMP + O-Succinylbenzoyl-CoA  (cytosol)

27. naphthoate synthase, EC 4.1.3.36
   O-Succinylbenzoyl-CoA => Coenzyme A + 1,4-Dihydroxy-2-naphthoate  (cytosol)

28. 2-oxoglutarate decarboxylase, EC 4.1.1.71
   H+ + 2-Oxoglutarate + Thiamine diphosphate => CO2 + Succinate semialdehyde-thiamin diphosphate anion  (cytosol)

29. nicotinamide-nucleotide adenylyltransferase, EC 2.7.7.1, 2.7.7.18
   ATP + H+ + NMN => Nicotinamide adenine dinucleotide + Diphosphate  (cytosol)

30. Biotin synthase, EC 2.8.1.6
   S-Adenosyl-L-methionine + Dethiobiotin + Sulfur => H+ + Biotin + 5'-Deoxyadenosine + L-Methionine  (cytosol)

31. isopentenyl-diphosphate D-isomerase, EC 5.3.3.2
   Isopentenyl diphosphate <=> Dimethylallyl diphosphate  (cytosol)

32. dimethylallyltranstransferase, EC 2.5.1.1
   Dimethylallyl diphosphate + Isopentenyl diphosphate => Diphosphate + Geranyl diphosphate  (cytosol)

33. geranyltranstransferase, EC 2.5.1.10
   Isopentenyl diphosphate + Geranyl diphosphate => Diphosphate + Farnesyl diphosphate  (cytosol)

34. Heme O synthase, EC 2.5.1.-
   H2O + Protoheme + Farnesyl diphosphate => Diphosphate + Heme O  (cytosol)

35. Heme A synthase, EC 1.3
   H2O + Heme O => 4 H+ + Heme A  (cytosol)

36. Adenosyl cobinamide phosphate guanyltransferase, EC 2.7.7.62
   H+ + Adenosyl cobinamide phosphate + GTP => Adenosine-GDP-cobinamide + Diphosphate  (cytosol)

37. Adenosylcobalamin 5'-phosphate synthase, EC 2.7.8.26
   Adenosine-GDP-cobinamide + N1-(alpha-D-ribosyl)-5,6-dimethylbenzimidazole => H+ + Adenosylcobalamin + GMP  (cytosol)

38. NAD nucleosidase, EC 3.2.2.5, 3.2.2.6, 3.5.1.-
   Nicotinamide adenine dinucleotide + H2O => H+ + ADPribose + Nicotinamide  (cytosol)

39. L-aspartate oxidase, EC 1.4.3.16
   O2 + L-Aspartate => H+ + Hydrogen peroxide + Iminoaspartate  (cytosol)

40. quinolinate synthase, EC 2.5.1.72
   Iminoaspartate + Dihydroxyacetone phosphate => 2 H2O + Phosphate + Quinolinate  (cytosol)

41. nicotinate-nucleotide diphosphorylase (carboxylating), EC 2.4.2.19
   2 H+ + 5-Phospho-alpha-D-ribose 1-diphosphate + Quinolinate => CO2 + Diphosphate + Nicotinate D-ribonucleotide  (cytosol)

42. 5-amino-6-(5-phosphoribosylamino)uracil reductase, EC 1.1.1.193
   H+ + Nicotinamide adenine dinucleotide phosphate - reduced + 5-Amino-6-(5'-phosphoribosylamino)uracil => Nicotinamide adenine dinucleotide phosphate + 5-Amino-6-(5'-phosphoribitylamino)uracil  (cytosol)

43. pyrimidine phosphatase, EC 3.1.3.-, 3.1.3.104
   H2O + 5-Amino-6-(5'-phosphoribitylamino)uracil => Phosphate + 4-(1-D-Ribitylamino)-5-aminouracil  (cytosol)

44. riboflavin synthase, EC 2.5.1.78, 2.5.1.9
   3,4-dihydroxy-2-butanone 4-phosphate + 4-(1-D-Ribitylamino)-5-aminouracil => 2 H2O + Phosphate + 6,7-Dimethyl-8-(1-D-ribityl)lumazine  (cytosol)

45. riboflavin synthase(b), EC 2.5.1.9
   2 6,7-Dimethyl-8-(1-D-ribityl)lumazine => Riboflavin + 4-(1-D-Ribitylamino)-5-aminouracil  (cytosol)

46. riboflavin kinase, EC 2.7.1.26
   ATP + Riboflavin => ADP + H+ + FMN  (cytosol)

47. FMN adenylyltransferase, EC 2.7.7.2
   ATP + H+ + FMN => Diphosphate + Flavin adenine dinucleotide oxidized  (cytosol)

48. 3,4-Dihydroxy-2-butanone-4-phosphate synthase, EC 4.1.99.12
   D-Ribulose 5-phosphate => H+ + 3,4-dihydroxy-2-butanone 4-phosphate + Formate  (cytosol)

49. phosphopantothenoylcysteine decarboxylase, EC 4.1.1.36
   H+ + N-((R)-4-Phosphopantothenoyl)-L-cysteine => CO2 + Pantetheine 4'-phosphate  (cytosol)

50. 3-methyl-2-oxobutanoate hydroxymethyltransferase, EC 2.1.2.11
   H2O + 3-Methyl-2-oxobutanoate + 5,10-Methylenetetrahydrofolate => 5,6,7,8-Tetrahydrofolate + 2-Dehydropantoate  (cytosol)

51. 2-dehydropantoate 2-reductase, EC 1.1.1.169
   H+ + Nicotinamide adenine dinucleotide phosphate - reduced + 2-Dehydropantoate => Nicotinamide adenine dinucleotide phosphate + (R)-Pantoate  (cytosol)

52. porphobilinogen synthase, EC 4.2.1.24
   2 5-Amino-4-oxopentanoate => H+ + 2 H2O + Porphobilinogen  (cytosol)

53. hydroxymethylbilane synthase, EC 2.5.1.61, 4.3.1.8
   H2O + 4 Porphobilinogen => 4 Ammonium + Hydroxymethylbilane  (cytosol)

54. uroporphyrinogen-III synthase, EC 4.2.1.75
   Hydroxymethylbilane => H2O + Uroporphyrinogen III  (cytosol)

55. uroporphyrinogen methyltransferase, EC 2.1.1.107
   2 S-Adenosyl-L-methionine + Uroporphyrinogen III => H+ + 2 S-Adenosyl-L-homocysteine + dihydrosirohydrochlorin  (cytosol)

56. uroporphyrinogen decarboxylase (uroporphyrinogen III), EC 4.1.1.37
   4 H+ + Uroporphyrinogen III => 4 CO2 + Coproporphyrinogen III  (cytosol)

57. coproporphyrinogen oxidase (O2 required), EC 1.3.3.3
   2 H+ + O2 + Coproporphyrinogen III => 2 CO2 + 2 H2O + Protoporphyrinogen IX  (cytosol)

58. protoporphyrinogen oxidase (aerobic), EC 1.3.3.4
   1.5 O2 + Protoporphyrinogen IX => 3 H2O + Protoporphyrin  (cytosol)

59. Ferrochelatase, EC 4.99.1.1
   Fe2+ + Protoporphyrin => 2 H+ + Protoheme  (cytosol)

60. Oxygen Independent coproporphyrinogen-III oxidase, EC 1.3.98.3, 1.3.99.22
   2 S-Adenosyl-L-methionine + Coproporphyrinogen III => 2 CO2 + 2 5'-Deoxyadenosine + 2 L-Methionine + Protoporphyrinogen IX  (cytosol)

61. pyridoxamine 5'-phosphate oxidase, EC 1.4.3.5
   O2 + H2O + Pyridoxamine 5'-phosphate => Ammonium + Hydrogen peroxide + Pyridoxal 5'-phosphate  (cytosol)

62. Octaprenyl-hydroxybenzoate decarboxylase, EC 4.1.1.98
   H+ + 3-Octaprenyl-4-hydroxybenzoate => CO2 + 2-Octaprenylphenol  (cytosol)

63. NAD kinase, EC 2.7.1.23
   ATP + Nicotinamide adenine dinucleotide => ADP + H+ + Nicotinamide adenine dinucleotide phosphate  (cytosol)

64. adenosylcobyric acid synthase (glutamine-hydrolysing), EC 6.3.5.10
   4 ATP + 4 H2O + Adenosyl cobyrinate diamide + 4 L-Glutamine => 4 ADP + 4 H+ + 4 Phosphate + 4 L-Glutamate + Adenosyl cobyrinate hexaamide, Adenosylcobyric acid  (cytosol)

65. GTP cyclohydrolase I, EC 3.5.4.16
   H2O + GTP => H+ + Formate + 2-Amino-4-hydroxy-6-(erythro-1,2,3-trihydroxypropyl)dihydropteridine triphosphate  (cytosol)

66. Dihydroneopterin triphosphate pyrophosphatase, EC 3.6.1.67
   H2O + 2-Amino-4-hydroxy-6-(erythro-1,2,3-trihydroxypropyl)dihydropteridine triphosphate => H+ + Diphosphate + Dihydroneopterin monophosphate  (cytosol)

67. Dihydroneopterin monophosphate dephosphorylase, EC 3.6.1, 3.6.1.-
   H2O + Dihydroneopterin monophosphate => Phosphate + Dihydroneopterin  (cytosol)

Subsystem: Cofactor and Prosthetic Group Biosynthesis